Cardiolipin Biosynthesis CL(14:0/15:0/22:0/a-25:0) (SMP0199475, PW201168)

Organism: Homo sapiens
Category: Metabolic

Summary:
Cardiolipin (CL) is an important component of the inner mitochondrial membrane where it constitutes about 20% of the total lipid composition. It is essential for the optimal function of numerous enzymes that are involved in mitochondrial energy metabolism (Wikipedia). Cardiolipin biosynthesis occurs mainly in the mitochondria, but there also exists an alternative synthesis route for CDP-diacylglycerol that takes place in the endoplasmic reticulum. This second route may supplement this pathway. All membrane-localized enzymes are coloured dark green in the image. First, dihydroxyacetone phosphate (or glycerone phosphate) from glycolysis is used by the cytosolic enzyme glycerol-3-phosphate dehydrogenase [NAD(+)] to synthesize sn-glycerol 3-phosphate. Second, the mitochondrial outer membrane enzyme glycerol-3-phosphate acyltransferase esterifies an acyl-group to the sn-1 position of sn-glycerol 3-phosphate to form 1-acyl-sn-glycerol 3-phosphate (lysophosphatidic acid or LPA). Third, the enzyme 1-acyl-sn-glycerol-3-phosphate acyltransferase converts LPA into phosphatidic acid (PA or 1,2-diacyl-sn-glycerol 3-phosphate) by esterifying an acyl-group to the sn-2 position of the glycerol backbone. PA is then transferred to the inner mitochondrial membrane to continue cardiolipin synthesis. Fourth, magnesium-dependent phosphatidate cytidylyltransferase catalyzes the conversion of PA into CDP-diacylglycerol. Fifth, CDP-diacylglycerol--glycerol-3-phosphate 3-phosphatidyltransferase synthesizes phosphatidylglycerophosphate (PGP). Sixth, phosphatidylglycerophosphatase and protein-tyrosine phosphatase dephosphorylates PGP to form phosphatidylglycerol (PG). Last, cardiolipin synthase catalyzes the synthesis of cardiolipin by transferring a phosphatidyl group from a second CDP-diacylglycerol to PG. It requires a divalent metal cation cofactor.

References:
PMID 16678169, PMID 21173190, PMID 22409430, PMID 16460752, PMID 24549054, PMID 7772607, PMID 14702039, PMID 17974005